Arachidonic acid metabolism in Butyrivibrio proteoclasticus (strain ATCC 51982 / DSM 14932 / B316)
Subsystem of Path2Models BMID000000141921, a genome-scale metabolic model of Butyrivibrio proteoclasticus (strain ATCC 51982 / DSM 14932 / B316). It holds 2 reactions and 1 gene.
The model assigns no subsystems; reactions are grouped by the KEGG pathway of their KEGG reaction, so a group may be only a fragment of its pathway. Arrows are two-way because the pipeline did not curate directions.

1. Glutathione: 15-HPETE oxidoreductase, EC 1.11.1.9
   15(S)-HPETE(1-) + 2 glutathione <=> glutathione disulfide(2-) + H2O + 15(S)-HETE(1-)  (intracellular)
   Genes: bpr_I2927

2. Glutathione: 5-HPETE oxidoreductase, EC 1.11.1.9
   2 glutathione + 5(S)-HPTE <=> glutathione disulfide(2-) + H2O + 5-hydroxy-6E,8Z,11Z,14Z-icosatetraenoate  (intracellular)
   Genes: bpr_I2927